1122984.13 (emmamglass/PATHGENN): Exchange and demand reactions
Organism: Prevotella intermedia ATCC 25611 = DSM 20706
43 reactions.

Boundary reactions, extracellular, both ways: Phosphate; L-Cysteine; Mn2+; K+; L-Histidine; Nicotinamide; Riboflavin; L-Lysine; L-Alanine; L-Methionine; H2O; Co2+; L-Tyrosine; Ca2+; L-Arginine; L-Leucine; L-Threonine; Pyridoxol; HYXN; L-Glutamate; L-Isoleucine; Fe2+; Cl-; Na+; L-Valine; BIOT; PAN; Mg; L-Tryptophan; L-Proline; Folate; L-Asparagine; L-Aspartate; L-Glutamine; Glycine; L-Phenylalanine; L-Serine; D-Glucose.

Boundary reactions, cytosol, both ways: N2; Oxaloacetate; H2CO3; Pimelate.

Boundary reactions, cytosol, leaves the system: Biomass.